One subsystem of Path2Models BMID000000142077, a genome-scale metabolic model of Clostridium saccharoperbutylacetonicum N1-4(HMT): 3 reactions and 7 genes.
The model assigns no subsystems; reactions are grouped by the KEGG pathway of their KEGG reaction, so a group may be only a fragment of its pathway. Arrows are two-way because the pipeline did not curate directions.

1. 4-(2-Aminoethyl)-1,2-benzenediol:oxygen oxidoreductase(deaminating)(flavin-containing), EC 1.4.3.21, 1.4.3.4, 1.4.3.6, 1.4.9.2
   H2O + dopamine + dioxygen ⇌ 3,4-dihydroxyphenylacetaldehyde + NH4(+) + hydrogen peroxide  (intracellular)
   Genes: Cspa_c19710 or Cspa_c43710

2. L-Tyrosine:oxygen oxidoreductase (deaminating), EC 1.4.3.2
   H(+) + H2O + dioxygen + L-tyrosine zwitterion ⇌ H(+) + NH4(+) + 3-(4-hydroxyphenyl)pyruvate + hydrogen peroxide  (intracellular)
   Genes: Cspa_c14220 or Cspa_c15350 or Cspa_c33730 or Cspa_c35220 or Cspa_c45970

3. L-tyrosine:2-oxoglutarate aminotransferase, EC 2.6.1.1, 2.6.1.5, 2.6.1.57, 2.6.1.9
   2-oxoglutarate + L-tyrosine zwitterion ⇌ 3-(4-hydroxyphenyl)pyruvate + L-glutamate  (intracellular)
   Genes: Cspa_c35220 or Cspa_c45970 or Cspa_c14220 or Cspa_c15350 or Cspa_c33730

Subsystem: Isoquinoline alkaloid biosynthesis